Pathway: Metabolic pathways - Corynebacterium mustelae (part 4 of 5)
KEGG pathway cmv01100
Organism: Corynebacterium mustelae (Prokaryotes > Bacteria > Actinomycetota > Corynebacterium)
Derived from the reference map by orthology, which does not show that the pathway is active here.

Further reactions
* Glutaryl-CoA <=> Crotonoyl-CoA. Glutaryl-CoA + Electron-transferring flavoprotein <=> Crotonoyl-CoA + Reduced electron-transferring flavoprotein + CO2 (R02488, EC 1.3.8.6). Catalysed by glutaryl-CoA dehydrogenase: fadE2 (CMUST_05275), CMUST_12000.
* D-Glycerate <=> 2-Phospho-D-glycerate. D-Glycerate + ATP <=> 2-Phospho-D-glycerate + ADP (R08572, EC 2.7.1.165). Catalysed by glycerate 2-kinase: CMUST_06220, CMUST_10255.
* 2-Phosphoglycolate <=> Glycolate. 2-Phosphoglycolate + H2O <=> Glycolate + Orthophosphate (R01334, EC 3.1.3.18). Catalysed by phosphoglycolate phosphatase: CMUST_11285.
* Guanosine <=> alpha-D-Ribose 1-phosphate. Guanosine + Orthophosphate <=> Guanine + alpha-D-Ribose 1-phosphate (R02147, EC 2.4.2.1). Catalysed by purine-nucleoside/S-methyl-5'-thioadenosine phosphorylase / adenosine deaminase: CMUST_10800.
* D-Ribulose 1-phosphate <=> Glycerone phosphate. D-Ribulose 1-phosphate <=> Glycerone phosphate + Glycolaldehyde (R12696, EC 4.1.2.17). Catalysed by L-fuculose-phosphate aldolase: fucA (CMUST_02310), CMUST_11825.
* Riboflavin <=> FMN. ATP + Riboflavin <=> ADP + FMN (R00549, EC 2.7.1.26). Catalysed by riboflavin kinase / FMN adenylyltransferase: ribF (CMUST_09275).
* FMN <=> FAD. ATP + FMN <=> Diphosphate + FAD (R00161, EC 2.7.7.2). Catalysed by riboflavin kinase / FMN adenylyltransferase: ribF.
* 2-Methoxy-6-all-trans-polyprenyl-1,4-benzoquinol <=> 5-Methoxy-2-methyl-3-(all-trans-polyprenyl)benzene-1,4-diol. S-Adenosyl-L-methionine + 2-Methoxy-6-all-trans-polyprenyl-1,4-benzoquinol <=> S-Adenosyl-L-homocysteine + 5-Methoxy-2-methyl-3-(all-trans-polyprenyl)benzene-1,4-diol (R09737, EC 2.1.1.201). Catalysed by demethylmenaquinone methyltransferase / 2-methoxy-6-polyprenyl-1,4-benzoquinol methylase: ubiE.
* UDP-glucose <=> UDP-glucuronate. UDP-glucose + H2O + 2 NAD+ <=> UDP-glucuronate + 2 NADH + 2 H+ (R00286, EC 1.1.1.22). Catalysed by UDPglucose 6-dehydrogenase: rkpK (CMUST_06880).
* 5-Carboxy-2-pentenoyl-CoA <=> (3S)-3-Hydroxyadipyl-CoA. 5-Carboxy-2-pentenoyl-CoA + H2O <=> (3S)-3-Hydroxyadipyl-CoA (R06942, EC 4.2.1.17). Catalysed by enoyl-CoA hydratase: fadB1.
* Nicotinate D-ribonucleotide <=> Deamino-NAD+. ATP + Nicotinate D-ribonucleotide <=> Diphosphate + Deamino-NAD+ (R03005, EC 2.7.7.1, 2.7.7.18). Catalysed by nicotinate-nucleotide adenylyltransferase: nadD (CMUST_12050); HTH-type transcriptional regulator, transcriptional repressor of NAD biosynthesis genes: CMUST_02780.
* Deamino-NAD+ <=> NAD+. ATP + Deamino-NAD+ + Ammonia <=> AMP + Diphosphate + NAD+ (R00189, EC 6.3.1.5). Catalysed by NAD+ synthase: nadE (CMUST_12600).
* (Z)-But-2-ene-1,2,3-tricarboxylate <=> (2S,3R)-3-Hydroxybutane-1,2,3-tricarboxylate. (2S,3R)-3-Hydroxybutane-1,2,3-tricarboxylate <=> (Z)-But-2-ene-1,2,3-tricarboxylate + H2O (R04425, EC 4.2.1.99). Catalysed by aconitate hydratase A / 2-methylisocitrate dehydratase: acn.
* L-Leucine <=> 4-Methyl-2-oxopentanoate. L-Leucine + 2-Oxoglutarate <=> 4-Methyl-2-oxopentanoate + L-Glutamate (R01090, EC 2.6.1.42). Catalysed by branched-chain amino acid aminotransferase: ilvE.
* Pyruvate <=> L-Alanine. L-Alanine + 2-Oxoglutarate <=> Pyruvate + L-Glutamate (R00258, EC 2.6.1.2). Catalysed by alanine-synthesizing transaminase: aspC (CMUST_13910).
* Anthraniloyl-CoA <=> 2-Methylquinolin-4-ol. Anthraniloyl-CoA + 2 Malonyl-CoA <=> 2-Methylquinolin-4-ol + 3 CO2 + 3 CoA (R12049, EC 2.3.1.-). Catalysed by acyl carrier protein: CMUST_11355.
* Indoleglycerol phosphate <=> Indole. Indoleglycerol phosphate <=> Indole + D-Glyceraldehyde 3-phosphate (R02340, EC 4.2.1.20). Catalysed by tryptophan synthase alpha chain: trpA; tryptophan synthase beta chain: trpB2, trpB.
* Nitrite <=> Nitric oxide. Nitric oxide + H2O + Ferricytochrome c <=> Nitrite + Ferrocytochrome c + H+ (R00783, EC 1.7.2.1). Catalysed by nitrite reductase (NO-forming): CMUST_14785.
* Nitrite <=> Nitric oxide. Nitric oxide + H2O + Oxidized azurin <=> Nitrite + Reduced azurin + H+ (R00785, EC 1.7.2.1). Catalysed by nitrite reductase (NO-forming): CMUST_14785.
* Acetate <=> Acetyl-CoA. ATP + Acetate + CoA <=> AMP + Diphosphate + Acetyl-CoA (R00235, EC 6.2.1.1). Catalysed by acetyl-CoA synthetase: CMUST_05265.
* 5,10-Methylenetetrahydrofolate <=> 5-Methyltetrahydrofolate. 5-Methyltetrahydrofolate + NAD+ <=> 5,10-Methylenetetrahydrofolate + NADH + H+ (R07168, EC 1.5.1.54). Catalysed by methylenetetrahydrofolate reductase (NADH): CMUST_10920.
* 2-Oxo-3-hydroxy-4-phosphobutanoate <=> O-Phospho-4-hydroxy-L-threonine. O-Phospho-4-hydroxy-L-threonine + 2-Oxoglutarate <=> 2-Oxo-3-hydroxy-4-phosphobutanoate + L-Glutamate (R05085, EC 2.6.1.52). Catalysed by phosphoserine aminotransferase: serC.
* Adenosine <=> Inosine. Adenosine + H2O <=> Inosine + Ammonia (R01560, EC 3.5.4.4). Catalysed by purine-nucleoside/S-methyl-5'-thioadenosine phosphorylase / adenosine deaminase: CMUST_10800.
* Inosine <=> Hypoxanthine. Inosine + Orthophosphate <=> Hypoxanthine + alpha-D-Ribose 1-phosphate (R01863, EC 2.4.2.1). Catalysed by purine-nucleoside/S-methyl-5'-thioadenosine phosphorylase / adenosine deaminase: CMUST_10800.
* Thiamin monophosphate <=> Thiamine. Thiamin monophosphate + H2O <=> Thiamine + Orthophosphate (R02135, EC 3.1.3.100). Catalysed by ribosome biogenesis GTPase / thiamine phosphate phosphatase: CMUST_03940.
* 7,8-Diaminononanoate <=> Dethiobiotin. ATP + 7,8-Diaminononanoate + CO2 <=> ADP + Orthophosphate + Dethiobiotin (R03182, EC 6.3.3.3). Catalysed by dethiobiotin synthetase: bioD1 (CMUST_07735).
* Dethiobiotin <=> Biotin. Dethiobiotin + Sulfur donor + 2 S-Adenosyl-L-methionine + 2 e- + 2 H+ <=> Biotin + 2 L-Methionine + 2 5'-Deoxyadenosine (R01078, EC 2.8.1.6). Catalysed by biotin synthase: bioB1 (CMUST_00340).
* L-Threonine <=> 2-Oxobutanoate. L-Threonine <=> 2-Oxobutanoate + Ammonia (R00996, EC 4.3.1.19). Catalysed by threonine dehydratase: ilvA (CMUST_10470), CMUST_11675.
* Ammonia <=> L-Glutamine. ATP + L-Glutamate + Ammonia <=> ADP + Orthophosphate + L-Glutamine (R00253, EC 6.3.1.2). Catalysed by glutamine synthetase: CMUST_11125, CMUST_11230.
* (2R)-3-Sulfolactate <=> 3-Sulfopyruvate. (2R)-3-Sulfolactate + NAD+ <=> 3-Sulfopyruvate + NADH + H+ (R07136, EC 1.1.1.37). Catalysed by malate dehydrogenase: mdh.
* 3-Oxopropanoate <=> Acetyl-CoA. 3-Oxopropanoate + CoA + NAD+ <=> Acetyl-CoA + CO2 + NADH + H+ (R00705, EC 1.2.1.18, 1.2.1.27). Catalysed by malonate-semialdehyde dehydrogenase (acetylating) / methylmalonate-semialdehyde dehydrogenase: iolA2 (CMUST_01925), ALDH6B2 (CMUST_05235).
* 3-Oxopropanoate <=> Acetyl-CoA. 3-Oxopropanoate + CoA + NADP+ <=> Acetyl-CoA + CO2 + NADPH + H+ (R00706, EC 1.2.1.18). Catalysed by malonate-semialdehyde dehydrogenase (acetylating) / methylmalonate-semialdehyde dehydrogenase: iolA2, ALDH6B2.
* O-Phospho-L-homoserine <=> L-Threonine. O-Phospho-L-homoserine + H2O <=> L-Threonine + Orthophosphate (R01466, EC 4.2.3.1). Catalysed by threonine synthase: thrC (CMUST_11200).
* Ascorbate <=> L-Ascorbate 6-phosphate. Protein N(pi)-phospho-L-histidine + Ascorbate <=> Protein histidine + L-Ascorbate 6-phosphate (R07671, EC 2.7.1.194). Catalysed by ascorbate PTS system EIIA or EIIAB component: CMUST_12885; ascorbate PTS system EIIC component: ulaA (CMUST_12880).
* Adenylated molybdopterin <=> Molybdoenzyme molybdenum cofactor. Adenylated molybdopterin + Molybdate <=> Molybdoenzyme molybdenum cofactor + AMP + H2O (R09735, EC 2.10.1.1). Catalysed by molybdopterin molybdotransferase: moeA1 (CMUST_05030).
* L-Serine <=> Pyruvate. L-Serine <=> Pyruvate + Ammonia (R00220, EC 4.3.1.19). Catalysed by threonine dehydratase: ilvA, CMUST_11675.
* 8-Amino-7-(carboxyamino)nonanoate <=> Dethiobiotin. 8-Amino-7-(carboxyamino)nonanoate + ATP <=> Dethiobiotin + ADP + Orthophosphate (R12934, EC 6.3.3.3). Catalysed by dethiobiotin synthetase: bioD1.
* L-Glutamate + L-Cysteine <=> gamma-L-Glutamyl-L-cysteine. ATP + L-Glutamate + L-Cysteine <=> ADP + Orthophosphate + gamma-L-Glutamyl-L-cysteine (R00894, EC 6.3.2.2). Catalysed by glutamate---cysteine ligase / carboxylate-amine ligase: CMUST_13500.
* 1D-myo-Inositol 3-phosphate <=> myo-Inositol. 1D-myo-Inositol 3-phosphate + H2O <=> myo-Inositol + Orthophosphate (R01187, EC 3.1.3.25). Catalysed by myo-inositol-1(or 4)-monophosphatase: CMUST_08930, CMUST_10350.
* alpha-D-Galactose <=> alpha-D-Galactose 1-phosphate. ATP + alpha-D-Galactose <=> ADP + alpha-D-Galactose 1-phosphate (R01092, EC 2.7.1.6). Catalysed by galactokinase: CMUST_11245.
* 1-Acyl-sn-glycerol 3-phosphate <=> Phosphatidate. Phosphatidate + CoA <=> 1-Acyl-sn-glycerol 3-phosphate + Acyl-CoA (R02241, EC 2.3.1.51). Catalysed by 1-acyl-sn-glycerol-3-phosphate acyltransferase: CMUST_10965.
* 1,2-Diacyl-sn-glycerol <=> Triacylglycerol. Triacylglycerol + CoA <=> 1,2-Diacyl-sn-glycerol + Acyl-CoA (R02251, EC 2.3.1.20). Catalysed by diacylglycerol O-acyltransferase / trehalose O-mycolyltransferase / mycolyltransferase Ag85: CMUST_11795, CMUST_14205.
* (S)-1-Pyrroline-5-carboxylate <=> L-Proline. L-Proline + NAD+ <=> (S)-1-Pyrroline-5-carboxylate + NADH + H+ (R01248, EC 1.5.1.2). Catalysed by pyrroline-5-carboxylate reductase: proC.
* Phosphatidate <=> CDP-diacylglycerol. CTP + Phosphatidate <=> Diphosphate + CDP-diacylglycerol (R01799, EC 2.7.7.41). Catalysed by phosphatidate cytidylyltransferase: cdsA (CMUST_09525).
* L-Arogenate <=> L-Phenylalanine. L-Arogenate <=> L-Phenylalanine + H2O + CO2 (R00691, EC 4.2.1.51). Catalysed by prephenate dehydratase: pheA.
* Betaine aldehyde <=> Betaine. Betaine aldehyde + NAD+ + H2O <=> Betaine + NADH + 2 H+ (R02565, EC 1.2.1.8). Catalysed by betaine-aldehyde dehydrogenase: prr (CMUST_11960).
* Betaine aldehyde <=> Betaine. Betaine aldehyde + NADP+ + H2O <=> Betaine + NADPH + 2 H+ (R02566, EC 1.2.1.8). Catalysed by betaine-aldehyde dehydrogenase: prr.
* Hexadecanoic acid <=> Palmitoyl-CoA. ATP + Hexadecanoic acid + CoA <=> AMP + Palmitoyl-CoA + Diphosphate (R01280, EC 6.2.1.3). Catalysed by long-chain-fatty-acid---CoA ligase: CMUST_01535, fadD15 (CMUST_11635).
* D-Ribose 5-phosphate <=> 5-Phospho-alpha-D-ribose 1-diphosphate. ATP + D-Ribose 5-phosphate <=> AMP + 5-Phospho-alpha-D-ribose 1-diphosphate (R01049, EC 2.7.6.1). Catalysed by ribose-phosphate pyrophosphokinase: prs (CMUST_05415).
* D-Ribose 5-phosphate + D-Glyceraldehyde 3-phosphate + L-Glutamine <=> Pyridoxal phosphate. D-Ribose 5-phosphate + D-Glyceraldehyde 3-phosphate + L-Glutamine <=> Pyridoxal phosphate + L-Glutamate + 3 H2O + Orthophosphate (R10089, EC 4.3.3.6). Catalysed by pyridoxal 5'-phosphate synthase pdxS subunit: pdxS (CMUST_00115).
* 2-Oxoadipate <=> Glutaryl-CoA. 2-Oxoadipate + CoA + NAD+ <=> Glutaryl-CoA + CO2 + NADH + H+ (R01933, EC 1.2.1.-). Catalysed by dihydrolipoyl dehydrogenase: lpd.
* Malonyl-[acyl-carrier protein] + Hexadecanoyl-[acp] <=> 3-Oxostearoyl-[acp]. Hexadecanoyl-[acp] + Malonyl-[acyl-carrier protein] <=> 3-Oxostearoyl-[acp] + Acyl-carrier protein + CO2 (R07762, EC 2.3.1.-). Catalysed by fatty acid synthase, bacteria type: CMUST_12370.
* 3-Oxostearoyl-[acp] <=> (3R)-3-Hydroxyoctadecanoyl-[acyl-carrier protein]. 3-Oxostearoyl-[acp] + NADPH + H+ <=> (3R)-3-Hydroxyoctadecanoyl-[acyl-carrier protein] + NADP+ (R07763, EC 2.3.1.-). Catalysed by fatty acid synthase, bacteria type: CMUST_12370.
* (3R)-3-Hydroxyoctadecanoyl-[acyl-carrier protein] <=> (2E)-Octadecenoyl-[acp]. (3R)-3-Hydroxyoctadecanoyl-[acyl-carrier protein] <=> (2E)-Octadecenoyl-[acp] + H2O (R07764, EC 2.3.1.-). Catalysed by fatty acid synthase, bacteria type: CMUST_12370.
* (2E)-Octadecenoyl-[acp] <=> Octadecanoyl-[acyl-carrier protein]. (2E)-Octadecenoyl-[acp] + NADH + H+ <=> Octadecanoyl-[acyl-carrier protein] + NAD+ (R07765, EC 2.3.1.-). Catalysed by fatty acid synthase, bacteria type: CMUST_12370.
* Retinol <=> Retinal. Retinol + NAD+ <=> Retinal + NADH + H+ (R02124, EC 1.1.1.1). Catalysed by alcohol dehydrogenase, propanol-preferring: CMUST_13755.
* CoA <=> Acyl-carrier protein. CoA + Apo-[acyl-carrier protein] <=> Adenosine 3',5'-bisphosphate + Acyl-carrier protein (R01625, EC 2.7.8.7). Catalysed by holo-[acyl-carrier protein] synthase: CMUST_12350; enterobactin synthetase component D / holo-[acyl-carrier protein] synthase: CMUST_09285.
* Hexadecanoyl-[acp] <=> Palmitoyl-CoA. Hexadecanoyl-[acp] + CoA <=> Palmitoyl-CoA + Acyl-carrier protein (R10700, EC 2.3.1.-). Catalysed by fatty acid synthase, bacteria type: CMUST_12370.
* Acetyl-CoA <=> Malonyl-CoA. Malonyl-CoA + Pyruvate <=> Acetyl-CoA + Oxaloacetate (R00353, EC 2.1.3.1). Catalysed by methylmalonyl-CoA carboxyltransferase 5S subunit: CMUST_04215; methylmalonyl-CoA carboxyltransferase 12S subunit: CMUST_04220, CMUST_04225; methylmalonyl-CoA carboxyltransferase 1.3S subunit: CMUST_04230.
* Acetoacetyl-CoA <=> Acetoacetate. Succinyl-CoA + Acetoacetate <=> Succinate + Acetoacetyl-CoA (R00410, EC 2.8.3.5). Catalysed by 3-oxoacid CoA-transferase: Oxct1 (CMUST_12010).
* 3-Oxopropanoate <=> beta-Alanine. beta-Alanine + 2-Oxoglutarate <=> 3-Oxopropanoate + L-Glutamate (R00908, EC 2.6.1.19, 2.6.1.55). Catalysed by 4-aminobutyrate aminotransferase / (S)-3-amino-2-methylpropionate transaminase / 5-aminovalerate transaminase: gabT; taurine---2-oxoglutarate transaminase: CMUST_01920.
* Propanoyl-CoA <=> Propanoyl phosphate. Propanoyl-CoA + Orthophosphate <=> Propanoyl phosphate + CoA (R00921, EC 2.3.1.8). Catalysed by phosphate acetyltransferase: pta.
* Propanoyl-CoA <=> (S)-Methylmalonyl-CoA. (S)-Methylmalonyl-CoA + Pyruvate <=> Propanoyl-CoA + Oxaloacetate (R00930, EC 2.1.3.1). Catalysed by methylmalonyl-CoA carboxyltransferase 5S subunit: CMUST_04215.
* Fumarate <=> L-Aspartate. L-Aspartate <=> Fumarate + Ammonia (R00490, EC 4.3.1.1). Catalysed by aspartate ammonia-lyase: aspA (CMUST_08055).
* L-Glutamate <=> L-Glutamine. L-Glutamine + H2O <=> L-Glutamate + Ammonia (R00256, EC 3.5.1.2, 6.3.5.5). Catalysed by carbamoyl-phosphate synthase large subunit: carB; carbamoyl-phosphate synthase small subunit: carA; phosphoribosylformylglycinamidine synthase subunit PurQ / glutaminase: purQ.
* L-Glutamate <=> D-Glutamate (R00260, EC 5.1.1.3). Catalysed by glutamate racemase: murI (CMUST_12500).
* Glycolaldehyde <=> Glycolate. Glycolaldehyde + NAD+ + H2O <=> Glycolate + NADH + H+ (R01333, EC 1.2.1.21). Catalysed by lactaldehyde dehydrogenase / glycolaldehyde dehydrogenase: CMUST_02325.
* Pyridoxine <=> Pyridoxine phosphate. ATP + Pyridoxine <=> ADP + Pyridoxine phosphate (R01909, EC 2.7.1.35). Catalysed by pyridoxine kinase: pdxY (CMUST_11510).
* Acetate <=> Acetyl adenylate. ATP + Acetate <=> Diphosphate + Acetyl adenylate (R00316, EC 6.2.1.1). Catalysed by acetyl-CoA synthetase: CMUST_05265.
* Acetyl adenylate <=> Acetyl-CoA. Acetyl adenylate + CoA <=> AMP + Acetyl-CoA (R00236, EC 6.2.1.1). Catalysed by acetyl-CoA synthetase: CMUST_05265.
* Acetaldehyde <=> Acetate. Acetaldehyde + NADP+ + H2O <=> Acetate + NADPH + H+ (R00711, EC 1.2.1.-). Catalysed by aldehyde dehydrogenase: CMUST_13760.
* Methylglyoxal <=> Pyruvate. Methylglyoxal + NAD+ + H2O <=> Pyruvate + NADH + H+ (R00203, EC 1.2.1.22). Catalysed by lactaldehyde dehydrogenase / glycolaldehyde dehydrogenase: CMUST_02325.
* Acetyl phosphate <=> Acetate. Acetyl phosphate + H2O <=> Acetate + Orthophosphate (R00317, EC 3.6.1.7). Catalysed by acylphosphatase: CMUST_10190.
* Pyruvate <=> Acetyl-CoA. Pyruvate + CoA + NAD+ <=> Acetyl-CoA + CO2 + NADH + H+ (R00209, EC 1.2.1.104). Catalysed by pyruvate dehydrogenase E1 component: aceE (CMUST_11330); dihydrolipoyl dehydrogenase: lpd; pyruvate dehydrogenase E2 component (dihydrolipoyllysine-residue acetyltransferase): aceF (CMUST_11075).
* Pyruvate <=> Acetyl-CoA. Acetyl-CoA + Formate <=> CoA + Pyruvate (R00212, EC 2.3.1.54). Catalysed by formate C-acetyltransferase: pflB (CMUST_07435).
* Pyruvate <=> (S)-Lactate. (S)-Lactate + NAD+ <=> Pyruvate + NADH + H+ (R00703, EC 1.1.1.27). Catalysed by L-lactate dehydrogenase: ldh (CMUST_14595).
* Pyruvate <=> L-Cysteine. L-Cysteine + H2O <=> Hydrogen sulfide + Pyruvate + Ammonia (R00782, EC 4.4.1.13). Catalysed by cysteine-S-conjugate beta-lyase: CMUST_11690.
* L-Cystine <=> Thiocysteine. L-Cystine + H2O <=> Pyruvate + Ammonia + Thiocysteine (R02408, EC 4.4.1.13). Catalysed by cysteine-S-conjugate beta-lyase: CMUST_11690.
* D-Alanine <=> D-Alanyl-D-alanine. ATP + 2 D-Alanine <=> ADP + Orthophosphate + D-Alanyl-D-alanine (R01150, EC 6.3.2.4). Catalysed by D-alanine-D-alanine ligase: ddl (CMUST_07275).
* Pyruvate <=> Mercaptopyruvate. Mercaptopyruvate + Thioredoxin <=> Hydrogen sulfide + Pyruvate + Thioredoxin disulfide (R03105, EC 2.8.1.2). Catalysed by thiosulfate/3-mercaptopyruvate sulfurtransferase: thtR (CMUST_03550), sseB (CMUST_13715).
* L-Cysteine + [Enzyme]-cysteine <=> [Enzyme]-S-sulfanylcysteine. [Enzyme]-cysteine + L-Cysteine <=> [Enzyme]-S-sulfanylcysteine + L-Alanine (R07460, EC 2.8.1.7). Catalysed by cysteine desulfurase: iscS (CMUST_06505).
* Taurine <=> Sulfoacetaldehyde. Taurine + 2-Oxoglutarate <=> Sulfoacetaldehyde + L-Glutamate (R01684, EC 2.6.1.55). Catalysed by taurine---2-oxoglutarate transaminase: CMUST_01920.
* Phosphoenolpyruvate <=> Pyruvate. Nucleoside triphosphate + Pyruvate <=> NDP + Phosphoenolpyruvate (R02320, EC 2.7.1.40). Catalysed by pyruvate kinase: pyk.
* 2-Oxoglutarate <=> Succinyl-CoA. 2-Oxoglutarate + CoA + NAD+ <=> Succinyl-CoA + CO2 + NADH + H+ (R08549, EC 1.2.1.105). Catalysed by dihydrolipoyl dehydrogenase: lpd; multifunctional 2-oxoglutarate metabolism enzyme: odhA.
* D-Glutamate <=> D-Glutamine. D-Glutamine + H2O <=> D-Glutamate + Ammonia (R01579, EC 3.5.1.2). Catalysed by phosphoribosylformylglycinamidine synthase subunit PurQ / glutaminase: purQ.
* 2-Hydroxy-2,4-pentadienoate <=> 2-Hydroxy-6-oxonona-2,4-diene-1,9-dioate. 2-Hydroxy-2,4-pentadienoate + Succinate <=> 2-Hydroxy-6-oxonona-2,4-diene-1,9-dioate + H2O (R02603, EC 3.7.1.14). Catalysed by 2-hydroxy-6-oxonona-2,4-dienedioate hydrolase: CMUST_15050.
* 2-Methylprop-2-enoyl-CoA <=> (S)-3-Hydroxyisobutyryl-CoA. 2-Methylprop-2-enoyl-CoA + H2O <=> (S)-3-Hydroxyisobutyryl-CoA (R04224, EC 4.2.1.17). Catalysed by enoyl-CoA hydratase: fadB1.
* (S)-3-Hydroxyisobutyrate <=> (S)-Methylmalonate semialdehyde. (S)-3-Hydroxyisobutyrate + NAD+ <=> (S)-Methylmalonate semialdehyde + NADH + H+ (R05066, EC 1.1.1.31). Catalysed by 3-hydroxyisobutyrate dehydrogenase: mmsB (CMUST_05245).
* (S)-Methylmalonate semialdehyde <=> Propanoyl-CoA. (S)-Methylmalonate semialdehyde + CoA + NAD+ <=> Propanoyl-CoA + CO2 + NADH + H+ (R00935, EC 1.2.1.27). Catalysed by malonate-semialdehyde dehydrogenase (acetylating) / methylmalonate-semialdehyde dehydrogenase: iolA2, ALDH6B2.
* (S)-Methylmalonate semialdehyde <=> L-3-Aminoisobutanoate. L-3-Aminoisobutanoate + 2-Oxoglutarate <=> (S)-Methylmalonate semialdehyde + L-Glutamate (R04188, EC 2.6.1.22). Catalysed by 4-aminobutyrate aminotransferase / (S)-3-amino-2-methylpropionate transaminase / 5-aminovalerate transaminase: gabT.
* 2-Phenylacetamide <=> Phenylacetic acid. 2-Phenylacetamide + H2O <=> Phenylacetic acid + Ammonia (R02540, EC 3.5.1.4). Catalysed by amidase: CMUST_07370.
* D-Fructose 6-phosphate <=> D-Fructose 1,6-bisphosphate. Diphosphate + D-Fructose 6-phosphate <=> Orthophosphate + D-Fructose 1,6-bisphosphate (R00764, EC 2.7.1.90). Catalysed by ATP-dependent phosphofructokinase / diphosphate-dependent phosphofructokinase: pfkA.
* GTP <=> Guanosine 3'-diphosphate 5'-triphosphate. ATP + GTP <=> AMP + Guanosine 3'-diphosphate 5'-triphosphate (R00429, EC 2.7.6.5). Catalysed by GTP diphosphokinase / guanosine-3',5'-bis(diphosphate) 3'-diphosphatase: relA (CMUST_08720); GTP pyrophosphokinase: CMUST_01740.
* Guanosine 3'-diphosphate 5'-triphosphate <=> Guanosine 3',5'-bis(diphosphate). Guanosine 3'-diphosphate 5'-triphosphate + H2O <=> Guanosine 3',5'-bis(diphosphate) + Orthophosphate (R03409, EC 3.6.1.11, 3.6.1.40). Catalysed by exopolyphosphatase / guanosine-5'-triphosphate,3'-diphosphate pyrophosphatase: CMUST_01640, CMUST_05480.
* Guanosine 3',5'-bis(diphosphate) <=> GDP. Guanosine 3',5'-bis(diphosphate) + H2O <=> GDP + Diphosphate (R00336, EC 3.1.7.2). Catalysed by GTP diphosphokinase / guanosine-3',5'-bis(diphosphate) 3'-diphosphatase: relA.
* GDP <=> GTP. GTP + Pyruvate <=> GDP + Phosphoenolpyruvate (R00430, EC 2.7.1.40). Catalysed by pyruvate kinase: pyk.
* GTP <=> 3',5'-Cyclic GMP. GTP <=> 3',5'-Cyclic GMP + Diphosphate (R00434, EC 4.6.1.1). Catalysed by adenylate cyclase: cya (CMUST_01010).
* Guanine <=> GMP. GMP + Diphosphate <=> Guanine + 5-Phospho-alpha-D-ribose 1-diphosphate (R01229, EC 2.4.2.8). Catalysed by hypoxanthine phosphoribosyltransferase: hpt (CMUST_13405).
* Xanthine <=> Xanthosine 5'-phosphate. Xanthosine 5'-phosphate + Diphosphate <=> Xanthine + 5-Phospho-alpha-D-ribose 1-diphosphate (R02142, EC 2.4.2.8). Catalysed by hypoxanthine phosphoribosyltransferase: hpt.
* dGTP <=> dGMP. dGTP + H2O <=> dGMP + Diphosphate (R01855, EC 3.6.1.-). Catalysed by XTP/dITP diphosphohydrolase: CMUST_12485.
* dGTP <=> Deoxyguanosine. dGTP + H2O <=> Deoxyguanosine + Triphosphate (R01856, EC 3.1.5.1). Catalysed by dGTPase: CMUST_11450.
* GTP <=> dGTP. GTP + Formate <=> dGTP + CO2 + H2O (R11633, EC 1.1.98.6). Catalysed by ribonucleoside-triphosphate reductase (formate): nrdD (CMUST_02010).
* Dihydrofolate <=> Folate. Dihydrofolate + NAD+ <=> Folate + NADH + H+ (R02235, EC 1.5.1.3). Catalysed by dihydrofolate reductase: CMUST_04825.
* Folate <=> Tetrahydrofolate. Tetrahydrofolate + 2 NAD+ <=> Folate + 2 NADH + 2 H+ (R00937, EC 1.5.1.3). Catalysed by dihydrofolate reductase: CMUST_04825.
* Folinic acid <=> 5,10-Methenyltetrahydrofolate. ATP + Folinic acid + H+ <=> ADP + Orthophosphate + 5,10-Methenyltetrahydrofolate (R02301, EC 6.3.3.2). Catalysed by 5-formyltetrahydrofolate cyclo-ligase: CMUST_05020.
* Tetrahydrofolate <=> 10-Formyltetrahydrofolate. L-Methionyl-tRNA + 10-Formyltetrahydrofolate <=> Tetrahydrofolate + N-Formylmethionyl-tRNA (R03940, EC 2.1.2.9). Catalysed by methionyl-tRNA formyltransferase: fmt (CMUST_08480).
* Tetrahydrofolate <=> 5,10-Methenyltetrahydrofolate. 5'-Phosphoribosylglycinamide + 5,10-Methenyltetrahydrofolate + H2O <=> 5'-Phosphoribosyl-N-formylglycinamide + Tetrahydrofolate (R04326, EC 2.1.2.2). Catalysed by phosphoribosylglycinamide formyltransferase 1: CMUST_04900.
* Folate <=> Tetrahydrofolate. Tetrahydrofolate + 2 NADP+ <=> Folate + 2 NADPH + 2 H+ (R00940, EC 1.5.1.3). Catalysed by dihydrofolate reductase: CMUST_04825.
* Dihydrofolate <=> Folate. Dihydrofolate + NADP+ <=> Folate + NADPH + H+ (R02236, EC 1.5.1.3). Catalysed by dihydrofolate reductase: CMUST_04825.
* L-Methionine <=> Methanethiol. O-Acetyl-L-homoserine + Methanethiol <=> L-Methionine + Acetate (R00651, EC 2.5.1.49). Catalysed by O-acetylhomoserine (thiol)-lyase: CMUST_03065.
* Thiosulfate <=> Sulfite. Thiosulfate + Cyanide ion <=> Sulfite + Thiocyanate (R01931, EC 2.8.1.1). Catalysed by thiosulfate/3-mercaptopyruvate sulfurtransferase: thtR, sseB.
* Adenylyl sulfate <=> P1,P4-Bis(5'-adenosyl)tetraphosphate. Adenylyl sulfate + ATP <=> Sulfate + P1,P4-Bis(5'-adenosyl)tetraphosphate (R01618, EC 2.7.7.53). Catalysed by ATP adenylyltransferase: CMUST_08810.
* AMP <=> Adenine. AMP + H2O <=> Adenine + D-Ribose 5-phosphate (R00182, EC 3.2.2.4). Catalysed by AMP nucleosidase: amn (CMUST_00395).
* Adenosine <=> Adenine. Adenosine + Orthophosphate <=> Adenine + alpha-D-Ribose 1-phosphate (R01561, EC 2.4.2.1). Catalysed by purine-nucleoside/S-methyl-5'-thioadenosine phosphorylase / adenosine deaminase: CMUST_10800.
* AMP <=> Adenine. AMP + Diphosphate <=> Adenine + 5-Phospho-alpha-D-ribose 1-diphosphate (R00190, EC 2.4.2.7). Catalysed by adenine phosphoribosyltransferase: apt (CMUST_08725).
* P1,P4-Bis(5'-adenosyl)tetraphosphate <=> ADP. ADP + ATP <=> Orthophosphate + P1,P4-Bis(5'-adenosyl)tetraphosphate (R00126, EC 2.7.7.53). Catalysed by ATP adenylyltransferase: CMUST_08810.
* ATP <=> 3',5'-Cyclic AMP. ATP <=> 3',5'-Cyclic AMP + Diphosphate (R00089, EC 4.6.1.1). Catalysed by adenylate cyclase: cya.
* dATP <=> dADP. dATP + Pyruvate <=> dADP + Phosphoenolpyruvate (R01138, EC 2.7.1.40). Catalysed by pyruvate kinase: pyk.
* dADP <=> dAMP. ATP + dAMP <=> ADP + dADP (R01547, EC 2.7.4.3). Catalysed by adenylate kinase: adk.
* ATP <=> dATP. ATP + Formate <=> dATP + CO2 + H2O (R11634, EC 1.1.98.6). Catalysed by ribonucleoside-triphosphate reductase (formate): nrdD.
* Methanesulfonic acid <=> Sulfite. Methanesulfonic acid + Reduced FMN + Oxygen <=> FMN + Sulfite + H2O + Formaldehyde (R10206, EC 1.14.14.34, 1.14.14.5). Catalysed by FMN reductase: CMUST_08660, CMUST_09680.
* Cob(I)yrinate a,c diamide <=> Adenosyl cobyrinate a,c diamide. Cob(I)yrinate a,c diamide + ATP <=> Adenosyl cobyrinate a,c diamide + Triphosphate (R05220, EC 2.5.1.17). Catalysed by cob(I)alamin adenosyltransferase: CMUST_12735; cob(I)alamin adenosyltransferase: CMUST_09410.
* 1-(5'-Phosphoribosyl)-5-amino-4-imidazolecarboxamide <=> 5-Amino-4-imidazolecarboxyamide. 1-(5'-Phosphoribosyl)-5-amino-4-imidazolecarboxamide + Diphosphate <=> 5-Amino-4-imidazolecarboxyamide + 5-Phospho-alpha-D-ribose 1-diphosphate (R04378, EC 2.4.2.7). Catalysed by adenine phosphoribosyltransferase: apt.
* IMP <=> Hypoxanthine. IMP + Diphosphate <=> Hypoxanthine + 5-Phospho-alpha-D-ribose 1-diphosphate (R01132, EC 2.4.2.8). Catalysed by hypoxanthine phosphoribosyltransferase: hpt.
* Dimethylallyl diphosphate <=> tRNA containing 6-isopentenyladenosine. Dimethylallyl diphosphate + tRNA adenine <=> Diphosphate + tRNA containing 6-isopentenyladenosine (R01122, EC 2.5.1.75). Catalysed by tRNA dimethylallyltransferase: miaA (CMUST_09100).
* 3-Methyl-2-oxobutanoic acid <=> L-Valine. L-Valine + Pyruvate <=> 3-Methyl-2-oxobutanoic acid + L-Alanine (R01215, EC 2.6.1.66). Catalysed by alanine-synthesizing transaminase: aspC.
* 2-Oxobutanoate <=> Propanoyl-CoA. 2-Oxobutanoate + CoA <=> Propanoyl-CoA + Formate (R06987, EC 2.3.1.54). Catalysed by formate C-acetyltransferase: pflB.
* D-Fructose <=> D-Fructose 6-phosphate. ATP + D-Fructose <=> ADP + D-Fructose 6-phosphate (R00760, EC 2.7.1.4). Catalysed by fructokinase: CMUST_13355.
* D-Fructose 1-phosphate <=> Glycerone phosphate. D-Fructose 1-phosphate <=> Glycerone phosphate + D-Glyceraldehyde (R02568, EC 4.1.2.13). Catalysed by fructose-bisphosphate aldolase, class II: fba.
* D-Fructose 1-phosphate <=> D-Fructose 1,6-bisphosphate. ATP + D-Fructose 1-phosphate <=> ADP + D-Fructose 1,6-bisphosphate (R13203, EC 2.7.1.56). Catalysed by 1-phosphofructokinase: CMUST_09050.
* D-Fructose <=> D-Fructose 1-phosphate. Protein N(pi)-phospho-L-histidine + D-Fructose <=> Protein histidine + D-Fructose 1-phosphate (R03232, EC 2.7.1.202). Catalysed by fructose PTS system EIIBC or EIIC component: CMUST_09055.
* beta-D-Glucose <=> beta-D-Glucose 6-phosphate. ATP + beta-D-Glucose <=> ADP + beta-D-Glucose 6-phosphate (R01600, EC 2.7.1.2). Catalysed by glucokinase: CMUST_04150, nagK, glk.
* beta-D-Glucose <=> beta-D-Glucose 6-phosphate. Polyphosphate + beta-D-Glucose <=> Polyphosphate + beta-D-Glucose 6-phosphate (R02187, EC 2.7.1.63). Catalysed by polyphosphate glucokinase: ppgK.
* alpha-D-Glucose 6-phosphate <=> alpha-D-Glucose. Protein N(pi)-phospho-L-histidine + D-Glucose <=> Protein histidine + alpha-D-Glucose 6-phosphate (R02738, EC 2.7.1.199). Catalysed by sugar PTS system EIIA component: CMUST_13215.
* CTP <=> CMP. CTP + H2O <=> CMP + Diphosphate (R00515, EC 3.6.1.-). Catalysed by nucleoside triphosphate pyrophosphatase: CMUST_03590.
* Cytidine <=> Uridine. Cytidine + H2O <=> Uridine + Ammonia (R01878, EC 3.5.4.5). Catalysed by cytidine deaminase: CMUST_13335.
* CDP <=> CMP. ATP + CMP <=> ADP + CDP (R00512, EC 2.7.4.25). Catalysed by CMP/dCMP kinase: cmk (CMUST_07755).
* dCTP <=> dUTP. dCTP + H2O <=> dUTP + Ammonia (R02325, EC 3.5.4.13). Catalysed by dCTP deaminase: dcd (CMUST_13930).
* dUDP <=> dUMP. ATP + dUMP <=> ADP + dUDP (R02098, EC 2.7.4.9). Catalysed by dTMP kinase: tmk.
* dUTP <=> UTP. UTP + Formate <=> dUTP + CO2 + H2O (R11635, EC 1.1.98.6). Catalysed by ribonucleoside-triphosphate reductase (formate): nrdD.
* CTP <=> dCTP. CTP + Formate <=> dCTP + CO2 + H2O (R11636, EC 1.1.98.6). Catalysed by ribonucleoside-triphosphate reductase (formate): nrdD.
* L-Serine <=> 5,10-Methylenetetrahydromethanopterin. L-Serine + 5,6,7,8-Tetrahydromethanopterin <=> 5,10-Methylenetetrahydromethanopterin + Glycine + H2O (R09099, EC 2.1.2.1). Catalysed by glycine hydroxymethyltransferase: glyA.
* Chitobiose <=> N-Acetyl-D-glucosamine. Chitobiose + H2O <=> 2 N-Acetyl-D-glucosamine (R00022, EC 3.2.1.52). Catalysed by beta-N-acetylhexosaminidase: CMUST_13965.
* Uroporphyrinogen I <=> Coproporphyrinogen I. Uroporphyrinogen I <=> Coproporphyrinogen I + 4 CO2 (R04972, EC 4.1.1.37). Catalysed by uroporphyrinogen decarboxylase: hemE.
* Protoporphyrin <=> Magnesium protoporphyrin. ATP + Protoporphyrin + Magnesium cation + H2O <=> ADP + Orthophosphate + Magnesium protoporphyrin + 2 H+ (R03877, EC 6.6.1.1). Catalysed by magnesium chelatase subunit I: CMUST_09420.
* Heme <=> Heme O. Heme + H2O + trans,trans-Farnesyl diphosphate <=> Heme O + Diphosphate (R07411, EC 2.5.1.141). Catalysed by heme o synthase: ctaB (CMUST_08385).
* Heme O <=> Heme A. Heme O + H2O + 2 Acceptor <=> Heme A + 2 Reduced acceptor (R07412, EC 1.17.99.9). Catalysed by heme a synthase: CMUST_08210, ctaA (CMUST_08370).
* Heme <=> Biliverdin. Heme + 6 Reduced ferredoxin + 3 Oxygen + 6 H+ <=> Biliverdin + Fe2+ + CO + 6 Oxidized ferredoxin + 3 H2O (R11579, EC 1.14.15.20). Catalysed by heme oxygenase (biliverdin-producing, ferredoxin): hmuO (CMUST_11220).
* Hydroxyproline <=> L-1-Pyrroline-3-hydroxy-5-carboxylate. Hydroxyproline + NAD+ <=> L-1-Pyrroline-3-hydroxy-5-carboxylate + NADH + H+ (R03291, EC 1.5.1.2). Catalysed by pyrroline-5-carboxylate reductase: proC.
* Hydroxyproline <=> L-1-Pyrroline-3-hydroxy-5-carboxylate. Hydroxyproline + NADP+ <=> L-1-Pyrroline-3-hydroxy-5-carboxylate + NADPH + H+ (R03293, EC 1.5.1.2). Catalysed by pyrroline-5-carboxylate reductase: proC.
* alpha-D-Ribose 1-phosphate <=> D-Ribose 5-phosphate (R01057, EC 5.4.2.2). Catalysed by phosphoglucomutase: pgm.
* UMP <=> UTP. UTP + H2O <=> UMP + Diphosphate (R00662, EC 3.6.1.-). Catalysed by nucleoside triphosphate pyrophosphatase: CMUST_03590.
* UMP <=> Uracil. UMP + Diphosphate <=> Uracil + 5-Phospho-alpha-D-ribose 1-diphosphate (R00966, EC 2.4.2.9). Catalysed by uracil phosphoribosyltransferase: upp (CMUST_03330); pyrimidine operon attenuation protein / uracil phosphoribosyltransferase: pyrR (CMUST_08545).
* Thiamin diphosphate <=> Thiamin monophosphate. Thiamin diphosphate + H2O <=> Thiamin monophosphate + Orthophosphate (R00615, EC 3.6.1.-). Catalysed by ribosome biogenesis GTPase / thiamine phosphate phosphatase: CMUST_03940.
* Thiamin diphosphate <=> Thiamin triphosphate. Thiamin diphosphate + ADP <=> Thiamin triphosphate + AMP (R11319, EC 2.7.4.3). Catalysed by adenylate kinase: adk.
* Inositol 1-phosphate <=> myo-Inositol. Inositol 1-phosphate + H2O <=> myo-Inositol + Orthophosphate (R01185, EC 3.1.3.25). Catalysed by myo-inositol-1(or 4)-monophosphatase: CMUST_08930, CMUST_10350.
* 1-Phosphatidyl-D-myo-inositol <=> Phosphatidyl-myo-inositol monomannoside. GDP-D-mannose + 1-Phosphatidyl-D-myo-inositol <=> GDP + Phosphatidyl-myo-inositol monomannoside (R12038, EC 2.4.1.345). Catalysed by phosphatidyl-myo-inositol alpha-mannosyltransferase: pimA (CMUST_08795).
* Triacylated phosphatidyl-myo-inositol monomannoside <=> Triacylated phosphatidyl-myo-inositol dimannoside. GDP-D-mannose + Triacylated phosphatidyl-myo-inositol monomannoside <=> GDP + Triacylated phosphatidyl-myo-inositol dimannoside (R12041, EC 2.4.1.346). Catalysed by phosphatidyl-myo-inositol dimannoside synthase: pimB (CMUST_10975).
* Phosphatidyl-myo-inositol monomannoside <=> Phosphatidyl-myo-inositol dimannoside. GDP-D-mannose + Phosphatidyl-myo-inositol monomannoside <=> GDP + Phosphatidyl-myo-inositol dimannoside (R12040, EC 2.4.1.346). Catalysed by phosphatidyl-myo-inositol dimannoside synthase: pimB.
* 2-Polyprenyl-6-methoxy-1,4-benzoquinone <=> 2-Polyprenyl-3-methyl-6-methoxy-1,4-benzoquinone. 2-Polyprenyl-6-methoxy-1,4-benzoquinone + S-Adenosyl-L-methionine <=> 2-Polyprenyl-3-methyl-6-methoxy-1,4-benzoquinone + S-Adenosyl-L-homocysteine (R08774). Catalysed by demethylmenaquinone methyltransferase / 2-methoxy-6-polyprenyl-1,4-benzoquinol methylase: ubiE.
* meso-2,6-Diaminoheptanedioate <=> UDP-N-acetylmuramoyl-L-alanyl-gamma-D-glutamyl-meso-2,6-diaminopimelate. ATP + UDP-N-acetylmuramoyl-L-alanyl-D-glutamate + meso-2,6-Diaminoheptanedioate <=> ADP + Orthophosphate + UDP-N-acetylmuramoyl-L-alanyl-gamma-D-glutamyl-meso-2,6-diaminopimelate (R02788, EC 6.3.2.13). Catalysed by UDP-N-acetylmuramoyl-L-alanyl-D-glutamate--2,6-diaminopimelate ligase: murE (CMUST_10845).
